One subsystem of Leuconostoc mesenteroides strain LK-151 (Tjmoutinho/Lactobacillus), a genome-scale metabolic model of Leuconostoc mesenteroides: 11 reactions and 8 genes.
The model file names no subsystems; reactions are grouped by the subsystem or pathway that their identifiers have in BiGG, VMH, KEGG or MetaCyc, so a group may be only a fragment of its pathway.

- NADP + 5-Methyltetrahydrofolate <-> NADPH + H+ + 5-10-Methylenetetrahydrofolate in the cytosol. 5-methyltetrahydrofolate:NADP+ oxidoreductase (EC 1.5.1.20), encoded by 1245__SBML_DOT0SBML_DOT__peg_._2094.
- NADP + 5-10-Methylenetetrahydrofolate <-> NADPH + 5-10-Methenyltetrahydrofolate in the cytosol. 5,10-methylenetetrahydrofolate:NADP+ oxidoreductase (EC 1.5.1.5), encoded by 1245__SBML_DOT0SBML_DOT__peg_._651 and 1245__SBML_DOT0SBML_DOT__peg_._651.
- H2O + 5-10-Methenyltetrahydrofolate <-> H+ + 10-Formyltetrahydrofolate in the cytosol. 5,10-Methenyltetrahydrofolate 5-hydrolase(decyclizing) (EC 3.5.4.9), encoded by 1245__SBML_DOT0SBML_DOT__peg_._898 or (1245__SBML_DOT0SBML_DOT__peg_._651 and 1245__SBML_DOT0SBML_DOT__peg_._651).
- ATP + Formate + Tetrahydrofolate <-> ADP + Phosphate + 10-Formyltetrahydrofolate in the cytosol. Formate:tetrahydrofolate ligase (ADP-forming) (EC 6.3.4.3), encoded by 1245__SBML_DOT0SBML_DOT__peg_._898.
- 2 H+ + Tetrahydrofolate + N-Formyl-GAR <-> H2O + 5-10-Methenyltetrahydrofolate + GAR in the cytosol. rxn03005 (EC 2.1.2.2), encoded by 1245__SBML_DOT0SBML_DOT__peg_._924.
- H2O + 5-10-Methenyltetrahydrofolate <-> H+ + 5-Formyltetrahydrofolate in the cytosol. S-Aminomethyldihydrolipoylprotein:(6S)-tetrahydrofolate aminomethyltransferase (ammonia-forming) (EC 2.1.2.10), encoded by 1245__SBML_DOT0SBML_DOT__peg_._924.
- L-Glutamate + 5-Formyltetrahydrofolate <-> H+ + Tetrahydrofolate + N-Formyl-L-glutamate in the cytosol. 5-Formyltetrahydrofolate:L-glutamate N-formiminotransferase (EC 2.1.2.5), encoded by 1245__SBML_DOT0SBML_DOT__peg_._1814.
- NADP + Tetrahydrofolate <-> NADPH + H+ + Dihydrofolate in the cytosol. 5,6,7,8-Tetrahydrofolate:NADP+ oxidoreductase (EC 1.5.1.3), encoded by 1245__SBML_DOT0SBML_DOT__peg_._958.
- NADP + Dihydrofolate <-> NADPH + H+ + Folate in the cytosol. Dihydrofolate:NADP+ oxidoreductase (EC 1.5.1.3), encoded by 1245__SBML_DOT0SBML_DOT__peg_._958.
- ATP + 5-Formyltetrahydrofolate -> ADP + Phosphate + 5-10-Methenyltetrahydrofolate in the cytosol. 5-Formyltetrahydrofolate cyclo-ligase (ADP-forming) (EC 6.3.3.2), encoded by 1245__SBML_DOT0SBML_DOT__peg_._2132 or 1245__SBML_DOT0SBML_DOT__peg_._990.
- NAD + 5-Methyltetrahydrofolate <-> NADH + H+ + 5-10-Methylenetetrahydrofolate in the cytosol. 5-methyltetrahydrofolate:NAD+ oxidoreductase (EC 1.5.1.20), encoded by 1245__SBML_DOT0SBML_DOT__peg_._2094.

Genes: 1245__SBML_DOT0SBML_DOT__peg_._2094, 1245__SBML_DOT0SBML_DOT__peg_._651, 1245__SBML_DOT0SBML_DOT__peg_._1814, 1245__SBML_DOT0SBML_DOT__peg_._898, 1245__SBML_DOT0SBML_DOT__peg_._2132, 1245__SBML_DOT0SBML_DOT__peg_._990, 1245__SBML_DOT0SBML_DOT__peg_._924, 1245__SBML_DOT0SBML_DOT__peg_._958

Subsystem: One carbon pool by folate